AGORA2 Bacillus cereus BAG3X2 2: O-glycan degradation
Organism: Bacillus cereus BAG3X2 2
5 reactions and 2 genes.

reaction | equation | compartment | EC | gene rule | PMID
GD1BS: GD1b synthase | CMP-N-acetyl-beta-neuraminate(2-) + ganglioside GM1 <=> CMP + GD1b + proton | cytosol | - | IE5_RS20515 | -
GD2S: GD2 synthase | N-Acetyl-D-galactosaminyl-1,4-beta-N-acetylneuraminyl-2,3-alpha-D- galactosyl-1,4-beta-D-glucosylceramide + CMP-N-acetyl-beta-neuraminate(2-) <=> CMP + GD2 + proton | cytosol | - | IE5_RS20515 | -
GQ1S: GQ1 synthase | CMP-N-acetyl-beta-neuraminate(2-) + GT1a <=> CMP + GQ1 + proton | cytosol | - | IE5_RS20515 | -
GT1BS: GT1b synthase | CMP-N-acetyl-beta-neuraminate(2-) + N-acetylneuraminosyl-D-galactosyl-N-acetyl-D-galactosaminyl-(N-acetylneuraminosyl)-D-galactosyl-D-glucosylceramide dianion <=> CMP + GT1b + proton | cytosol | - | IE5_RS20515 | -
NEU23: Sialidase, Cytosol (Neu2) | GT1b + Water => N-acetylneuraminate + GD1b | cytosol | - | IE5_RS18380 | -

Genes: IE5_RS20515, IE5_RS18380